Metabolic pathways - Kitasatospora albolonga (part 1 of 9)
KEGG pathway kab01100
Organism: Kitasatospora albolonga (Prokaryotes > Bacteria > Actinomycetota > Kitasatospora)
Projected from a reference pathway through KEGG orthologs, so not all of it need apply to this organism.
Class: Pathway map

beta-Oxidation (module M00087, complete in this genome):
1) Palmitoyl-CoA <=> trans-Hexadec-2-enoyl-CoA. Palmitoyl-CoA + FAD <=> trans-Hexadec-2-enoyl-CoA + FADH2 (R01279, EC 1.3.3.6, 1.3.8.7, 1.3.8.8). Catalysed by acyl-CoA oxidase: B7C62_01315, B7C62_10420; acyl-CoA dehydrogenase: B7C62_02210, B7C62_05130, B7C62_29200, B7C62_29450; long-chain-acyl-CoA dehydrogenase: B7C62_10545, B7C62_32535.
2) trans-Hexadec-2-enoyl-CoA <=> (S)-3-Hydroxyhexadecanoyl-CoA. (S)-3-Hydroxyhexadecanoyl-CoA <=> trans-Hexadec-2-enoyl-CoA + H2O (R04738, EC 4.2.1.17). Catalysed by enoyl-CoA hydratase: B7C62_26215, B7C62_31355; 3-hydroxyacyl-CoA dehydrogenase / enoyl-CoA hydratase / 3-hydroxybutyryl-CoA epimerase: B7C62_32545.
3) (S)-3-Hydroxyhexadecanoyl-CoA <=> 3-Oxopalmitoyl-CoA. (S)-3-Hydroxyhexadecanoyl-CoA + NAD+ <=> 3-Oxopalmitoyl-CoA + NADH + H+ (R04737, EC 1.1.1.35). Catalysed by 3-hydroxyacyl-CoA dehydrogenase / enoyl-CoA hydratase / 3-hydroxybutyryl-CoA epimerase: B7C62_32545.
4) 3-Oxopalmitoyl-CoA <=> Tetradecanoyl-CoA + Acetyl-CoA. Tetradecanoyl-CoA + Acetyl-CoA <=> CoA + 3-Oxopalmitoyl-CoA (R03991, EC 2.3.1.16). Catalysed by acetyl-CoA acyltransferase: B7C62_06850, B7C62_08505, B7C62_08320, B7C62_29750.
5) Tetradecanoyl-CoA <=> trans-Tetradec-2-enoyl-CoA. Tetradecanoyl-CoA + FAD <=> trans-Tetradec-2-enoyl-CoA + FADH2 (R03990, EC 1.3.3.6, 1.3.8.7, 1.3.8.8). Catalysed by acyl-CoA oxidase: B7C62_01315, B7C62_10420; acyl-CoA dehydrogenase: B7C62_02210, B7C62_05130, B7C62_29200, B7C62_29450; long-chain-acyl-CoA dehydrogenase: B7C62_10545, B7C62_32535.
6) trans-Tetradec-2-enoyl-CoA <=> (S)-3-Hydroxytetradecanoyl-CoA. (S)-3-Hydroxytetradecanoyl-CoA <=> trans-Tetradec-2-enoyl-CoA + H2O (R04740, EC 4.2.1.17). Catalysed by enoyl-CoA hydratase: B7C62_26215, B7C62_31355; 3-hydroxyacyl-CoA dehydrogenase / enoyl-CoA hydratase / 3-hydroxybutyryl-CoA epimerase: B7C62_32545.
7) (S)-3-Hydroxytetradecanoyl-CoA <=> 3-Oxotetradecanoyl-CoA. (S)-3-Hydroxytetradecanoyl-CoA + NAD+ <=> 3-Oxotetradecanoyl-CoA + NADH (R04739, EC 1.1.1.35). Catalysed by 3-hydroxyacyl-CoA dehydrogenase / enoyl-CoA hydratase / 3-hydroxybutyryl-CoA epimerase: B7C62_32545.
8) 3-Oxotetradecanoyl-CoA <=> Lauroyl-CoA + Acetyl-CoA. Lauroyl-CoA + Acetyl-CoA <=> CoA + 3-Oxotetradecanoyl-CoA (R03858, EC 2.3.1.16). Catalysed by acetyl-CoA acyltransferase: B7C62_06850, B7C62_08505, B7C62_08320, B7C62_29750.
9) Lauroyl-CoA <=> 2-trans-Dodecenoyl-CoA. Lauroyl-CoA + FAD <=> 2-trans-Dodecenoyl-CoA + FADH2 (R03857, EC 1.3.3.6, 1.3.8.7, 1.3.8.8). Catalysed by acyl-CoA oxidase: B7C62_01315, B7C62_10420; acyl-CoA dehydrogenase: B7C62_02210, B7C62_05130, B7C62_29200, B7C62_29450; long-chain-acyl-CoA dehydrogenase: B7C62_10545, B7C62_32535.
10) 2-trans-Dodecenoyl-CoA <=> (S)-3-Hydroxydodecanoyl-CoA. (S)-3-Hydroxydodecanoyl-CoA <=> 2-trans-Dodecenoyl-CoA + H2O (R04170, EC 4.2.1.17). Catalysed by enoyl-CoA hydratase: B7C62_26215, B7C62_31355; 3-hydroxyacyl-CoA dehydrogenase / enoyl-CoA hydratase / 3-hydroxybutyryl-CoA epimerase: B7C62_32545.
11) (S)-3-Hydroxydodecanoyl-CoA <=> 3-Oxododecanoyl-CoA. (S)-3-Hydroxydodecanoyl-CoA + NAD+ <=> 3-Oxododecanoyl-CoA + NADH + H+ (R04741, EC 1.1.1.35). Catalysed by 3-hydroxyacyl-CoA dehydrogenase / enoyl-CoA hydratase / 3-hydroxybutyryl-CoA epimerase: B7C62_32545.
12) 3-Oxododecanoyl-CoA <=> Decanoyl-CoA + Acetyl-CoA. Decanoyl-CoA + Acetyl-CoA <=> CoA + 3-Oxododecanoyl-CoA (R04742, EC 2.3.1.16). Catalysed by acetyl-CoA acyltransferase: B7C62_06850, B7C62_08505, B7C62_08320, B7C62_29750.
13) Decanoyl-CoA <=> trans-Dec-2-enoyl-CoA. Decanoyl-CoA + FAD <=> trans-Dec-2-enoyl-CoA + FADH2 (R04754, EC 1.3.3.6, 1.3.8.7, 1.3.8.8). Catalysed by acyl-CoA oxidase: B7C62_01315, B7C62_10420; acyl-CoA dehydrogenase: B7C62_02210, B7C62_05130, B7C62_29200, B7C62_29450; long-chain-acyl-CoA dehydrogenase: B7C62_10545, B7C62_32535.
14) trans-Dec-2-enoyl-CoA <=> (S)-Hydroxydecanoyl-CoA. (S)-Hydroxydecanoyl-CoA <=> trans-Dec-2-enoyl-CoA + H2O (R04744, EC 4.2.1.17). Catalysed by enoyl-CoA hydratase: B7C62_26215, B7C62_31355; 3-hydroxyacyl-CoA dehydrogenase / enoyl-CoA hydratase / 3-hydroxybutyryl-CoA epimerase: B7C62_32545.
15) (S)-Hydroxydecanoyl-CoA <=> 3-Oxodecanoyl-CoA. Reaction R04743. No gene is listed for this step.
16) 3-Oxodecanoyl-CoA <=> Octanoyl-CoA + Acetyl-CoA. Octanoyl-CoA + Acetyl-CoA <=> CoA + 3-Oxodecanoyl-CoA (R03778, EC 2.3.1.16). Catalysed by acetyl-CoA acyltransferase: B7C62_06850, B7C62_08505, B7C62_08320, B7C62_29750.
17) Octanoyl-CoA <=> trans-Oct-2-enoyl-CoA. Octanoyl-CoA + FAD <=> trans-Oct-2-enoyl-CoA + FADH2 (R03777, EC 1.3.3.6, 1.3.8.7, 1.3.8.8). Catalysed by acyl-CoA oxidase: B7C62_01315, B7C62_10420; acyl-CoA dehydrogenase: B7C62_02210, B7C62_05130, B7C62_29200, B7C62_29450; long-chain-acyl-CoA dehydrogenase: B7C62_10545, B7C62_32535.
18) trans-Oct-2-enoyl-CoA <=> (S)-3-Hydroxyoctanoyl-CoA. (S)-3-Hydroxyoctanoyl-CoA <=> trans-Oct-2-enoyl-CoA + H2O (R04746, EC 4.2.1.17). Catalysed by enoyl-CoA hydratase: B7C62_26215, B7C62_31355; 3-hydroxyacyl-CoA dehydrogenase / enoyl-CoA hydratase / 3-hydroxybutyryl-CoA epimerase: B7C62_32545.
19) (S)-3-Hydroxyoctanoyl-CoA <=> 3-Oxooctanoyl-CoA. (S)-3-Hydroxyoctanoyl-CoA + NAD+ <=> 3-Oxooctanoyl-CoA + NADH + H+ (R04745, EC 1.1.1.35). Catalysed by 3-hydroxyacyl-CoA dehydrogenase / enoyl-CoA hydratase / 3-hydroxybutyryl-CoA epimerase: B7C62_32545.
20) 3-Oxooctanoyl-CoA <=> Hexanoyl-CoA + Acetyl-CoA. Hexanoyl-CoA + Acetyl-CoA <=> CoA + 3-Oxooctanoyl-CoA (R04747, EC 2.3.1.16). Catalysed by acetyl-CoA acyltransferase: B7C62_06850, B7C62_08505, B7C62_08320, B7C62_29750.
21) Hexanoyl-CoA <=> trans-Hex-2-enoyl-CoA. Hexanoyl-CoA + FAD <=> trans-Hex-2-enoyl-CoA + FADH2 (R04751, EC 1.3.3.6, 1.3.8.7, 1.3.8.8). Catalysed by acyl-CoA oxidase: B7C62_01315, B7C62_10420; acyl-CoA dehydrogenase: B7C62_02210, B7C62_05130, B7C62_29200, B7C62_29450; long-chain-acyl-CoA dehydrogenase: B7C62_10545, B7C62_32535.
22) trans-Hex-2-enoyl-CoA <=> (S)-Hydroxyhexanoyl-CoA. (S)-Hydroxyhexanoyl-CoA <=> trans-Hex-2-enoyl-CoA + H2O (R04749, EC 4.2.1.17). Catalysed by enoyl-CoA hydratase: B7C62_26215, B7C62_31355; 3-hydroxyacyl-CoA dehydrogenase / enoyl-CoA hydratase / 3-hydroxybutyryl-CoA epimerase: B7C62_32545.
23) (S)-Hydroxyhexanoyl-CoA <=> 3-Oxohexanoyl-CoA. (S)-Hydroxyhexanoyl-CoA + NAD+ <=> 3-Oxohexanoyl-CoA + NADH + H+ (R04748, EC 1.1.1.35). Catalysed by 3-hydroxyacyl-CoA dehydrogenase / enoyl-CoA hydratase / 3-hydroxybutyryl-CoA epimerase: B7C62_32545.
24) 3-Oxohexanoyl-CoA <=> Butanoyl-CoA + Acetyl-CoA. Acetyl-CoA + Butanoyl-CoA <=> CoA + 3-Oxohexanoyl-CoA (R01177, EC 2.3.1.16, 2.3.1.9). Catalysed by acetyl-CoA C-acetyltransferase: B7C62_00520, B7C62_06850, B7C62_08505, B7C62_12280, B7C62_25915, B7C62_30245, B7C62_32540; acetyl-CoA acyltransferase: B7C62_06850, B7C62_08505, B7C62_08320, B7C62_29750.
25) Butanoyl-CoA <=> Crotonoyl-CoA. Butanoyl-CoA + FAD <=> FADH2 + Crotonoyl-CoA (R01175, EC 1.3.3.6, 1.3.8.7). Catalysed by acyl-CoA oxidase: B7C62_01315, B7C62_10420; acyl-CoA dehydrogenase: B7C62_02210, B7C62_05130, B7C62_29200, B7C62_29450.
26) Crotonoyl-CoA <=> (S)-3-Hydroxybutanoyl-CoA. (S)-3-Hydroxybutanoyl-CoA <=> Crotonoyl-CoA + H2O (R03026, EC 4.2.1.17). Catalysed by enoyl-CoA hydratase: B7C62_26215, B7C62_31355; 3-hydroxyacyl-CoA dehydrogenase / enoyl-CoA hydratase / 3-hydroxybutyryl-CoA epimerase: B7C62_32545.
27) (S)-3-Hydroxybutanoyl-CoA <=> Acetoacetyl-CoA. (S)-3-Hydroxybutanoyl-CoA + NAD+ <=> Acetoacetyl-CoA + NADH + H+ (R01975, EC 1.1.1.35). Catalysed by 3-hydroxyacyl-CoA dehydrogenase / enoyl-CoA hydratase / 3-hydroxybutyryl-CoA epimerase: B7C62_32545.
28) Acetoacetyl-CoA <=> Acetyl-CoA. 2 Acetyl-CoA <=> CoA + Acetoacetyl-CoA (R00238, EC 2.3.1.16, 2.3.1.9). Catalysed by acetyl-CoA C-acetyltransferase: B7C62_00520, B7C62_06850, B7C62_08505, B7C62_12280, B7C62_25915, B7C62_30245, B7C62_32540; acetyl-CoA acyltransferase: B7C62_06850, B7C62_08505, B7C62_08320, B7C62_29750.

Citrate cycle (TCA cycle, Krebs cycle) (module M00009, complete in this genome):
1) Acetyl-CoA + Oxaloacetate <=> Citrate. Citrate + CoA <=> Acetyl-CoA + H2O + Oxaloacetate (R00351, EC 2.3.3.1, 2.3.3.5). Catalysed by citrate synthase: B7C62_10245, B7C62_20760, B7C62_31335.
2) Citrate <=> Isocitrate. Citrate <=> cis-Aconitate + H2O (R01325, EC 4.2.1.3). Catalysed by aconitate hydratase: B7C62_29630. Then: Isocitrate <=> cis-Aconitate + H2O (R01900, EC 4.2.1.3). Catalysed by aconitate hydratase: B7C62_29630. Alternatively: Citrate <=> Isocitrate (R01324, EC 4.2.1.3). Catalysed by aconitate hydratase: B7C62_29630.
3) Isocitrate <=> 2-Oxoglutarate. Isocitrate + NADP+ <=> Oxalosuccinate + NADPH + H+ (R01899, EC 1.1.1.42). Catalysed by isocitrate dehydrogenase: B7C62_31305. Then: Oxalosuccinate <=> 2-Oxoglutarate + CO2 (R00268, EC 1.1.1.42). Catalysed by isocitrate dehydrogenase: B7C62_31305. Alternatively: Isocitrate + NADP+ <=> 2-Oxoglutarate + CO2 + NADPH + H+ (R00267, EC 1.1.1.42). Catalysed by isocitrate dehydrogenase: B7C62_31305.
4) 2-Oxoglutarate + Enzyme N6-(lipoyl)lysine => [Dihydrolipoyllysine-residue succinyltransferase] S-succinyldihydrolipoyllysine. 2-Oxoglutarate + Thiamin diphosphate <=> 3-Carboxy-1-hydroxypropyl-ThPP + CO2 (R00621, EC 1.2.4.2). Catalysed by multifunctional 2-oxoglutarate metabolism enzyme: B7C62_25425. Then: 3-Carboxy-1-hydroxypropyl-ThPP + Enzyme N6-(lipoyl)lysine <=> [Dihydrolipoyllysine-residue succinyltransferase] S-succinyldihydrolipoyllysine + Thiamin diphosphate (R03316, EC 1.2.4.2). Catalysed by multifunctional 2-oxoglutarate metabolism enzyme: B7C62_25425. Alternatively: 2-Oxoglutarate + Enzyme N6-(lipoyl)lysine <=> [Dihydrolipoyllysine-residue succinyltransferase] S-succinyldihydrolipoyllysine + CO2 (R01700, EC 1.2.4.2). Catalysed by multifunctional 2-oxoglutarate metabolism enzyme: B7C62_25425.
5) [Dihydrolipoyllysine-residue succinyltransferase] S-succinyldihydrolipoyllysine => Succinyl-CoA + Enzyme N6-(dihydrolipoyl)lysine. Succinyl-CoA + Enzyme N6-(dihydrolipoyl)lysine <=> CoA + [Dihydrolipoyllysine-residue succinyltransferase] S-succinyldihydrolipoyllysine (R02570, EC 2.3.1.61). Catalysed by multifunctional 2-oxoglutarate metabolism enzyme: B7C62_25425.
6) Enzyme N6-(dihydrolipoyl)lysine <=> Enzyme N6-(lipoyl)lysine. Enzyme N6-(dihydrolipoyl)lysine + NAD+ <=> Enzyme N6-(lipoyl)lysine + NADH + H+ (R07618, EC 1.8.1.4). Catalysed by dihydrolipoyl dehydrogenase: B7C62_07665, B7C62_30035.
Alternative to steps 4-5: 2-Oxoglutarate <=> Succinyl-CoA. 2 Reduced ferredoxin + Succinyl-CoA + CO2 + 2 H+ <=> 2 Oxidized ferredoxin + 2-Oxoglutarate + CoA (R01197, EC 1.2.7.11, 1.2.7.3). Catalysed by 2-oxoglutarate/2-oxoacid ferredoxin oxidoreductase subunit alpha: B7C62_21655; 2-oxoglutarate/2-oxoacid ferredoxin oxidoreductase subunit beta: B7C62_21650.
7) Succinyl-CoA <=> Succinate. ATP + Succinate + CoA <=> ADP + Orthophosphate + Succinyl-CoA (R00405, EC 6.2.1.5). Catalysed by succinyl-CoA synthetase alpha subunit: B7C62_22670; succinyl-CoA synthetase beta subunit: B7C62_22665.
8) Succinate <=> Fumarate. Quinone + Succinate <=> Hydroquinone + Fumarate (R02164, EC 1.3.5.1). Catalysed by succinate dehydrogenase flavoprotein subunit: B7C62_22880, sdhA (B7C62_33715); succinate dehydrogenase iron-sulfur subunit: B7C62_22875, B7C62_33720; succinate dehydrogenase cytochrome b subunit: B7C62_22890, B7C62_33710; succinate dehydrogenase membrane anchor subunit: B7C62_22885.
9) Fumarate <=> (S)-Malate. (S)-Malate <=> Fumarate + H2O (R01082, EC 4.2.1.2). Catalysed by fumarate hydratase, class I: B7C62_23935; fumarate hydratase, class II: aspA (B7C62_23920).
10) (S)-Malate <=> Oxaloacetate. (S)-Malate + NAD+ <=> Oxaloacetate + NADH + H+ (R00342, EC 1.1.1.37). Catalysed by malate dehydrogenase: B7C62_22725.

Pentose phosphate pathway (Pentose phosphate cycle) (module M00004, complete in this genome):
1) beta-D-Glucose 6-phosphate <=> D-Glucono-1,5-lactone 6-phosphate. beta-D-Glucose 6-phosphate + NADP+ <=> D-Glucono-1,5-lactone 6-phosphate + NADPH + H+ (R02736, EC 1.1.1.363, 1.1.1.49). Catalysed by glucose-6-phosphate 1-dehydrogenase: B7C62_06390. Alternatively: beta-D-Glucose 6-phosphate + NAD+ <=> D-Glucono-1,5-lactone 6-phosphate + NADH + H+ (R10907, EC 1.1.1.363). Catalysed by glucose-6-phosphate 1-dehydrogenase: B7C62_06390.
2) D-Glucono-1,5-lactone 6-phosphate <=> 6-Phospho-D-gluconate. D-Glucono-1,5-lactone 6-phosphate + H2O <=> 6-Phospho-D-gluconate (R02035, EC 3.1.1.31). Catalysed by 6-phosphogluconolactonase: B7C62_06400.
3) 6-Phospho-D-gluconate <=> D-Ribulose 5-phosphate. 6-Phospho-D-gluconate + NADP+ <=> D-Ribulose 5-phosphate + CO2 + NADPH + H+ (R01528, EC 1.1.1.44). Catalysed by 6-phosphogluconate dehydrogenase: B7C62_17250. Alternatively: 6-Phospho-D-gluconate + NAD+ <=> D-Ribulose 5-phosphate + CO2 + NADH + H+ (R10221, EC 1.1.1.343). Catalysed by 6-phosphogluconate dehydrogenase: B7C62_17250.
4) D-Ribulose 5-phosphate <=> D-Xylulose 5-phosphate (R01529, EC 5.1.3.1). Catalysed by ribulose-phosphate 3-epimerase: B7C62_03875.
5) From the product of step 3: D-Ribulose 5-phosphate <=> D-Ribose 5-phosphate. D-Ribose 5-phosphate <=> D-Ribulose 5-phosphate (R01056, EC 5.3.1.6). Catalysed by ribose 5-phosphate isomerase B: B7C62_09800.
6) D-Ribose 5-phosphate + D-Xylulose 5-phosphate <=> Sedoheptulose 7-phosphate + D-Glyceraldehyde 3-phosphate. Sedoheptulose 7-phosphate + D-Glyceraldehyde 3-phosphate <=> D-Ribose 5-phosphate + D-Xylulose 5-phosphate (R01641, EC 2.2.1.1). Catalysed by transketolase: B7C62_06380, B7C62_09840, B7C62_32855.
7) Sedoheptulose 7-phosphate + D-Glyceraldehyde 3-phosphate <=> D-Erythrose 4-phosphate + D-Fructose 6-phosphate (R08575, EC 2.2.1.2). Catalysed by transaldolase: B7C62_06385.
8) D-Erythrose 4-phosphate + D-Xylulose 5-phosphate <=> D-Fructose 6-phosphate + D-Glyceraldehyde 3-phosphate. D-Fructose 6-phosphate + D-Glyceraldehyde 3-phosphate <=> D-Erythrose 4-phosphate + D-Xylulose 5-phosphate (R01067, EC 2.2.1.1). Catalysed by transketolase: B7C62_06380, B7C62_09840, B7C62_32855.
9) D-Fructose 6-phosphate <=> alpha-D-Glucose 6-phosphate. alpha-D-Glucose 6-phosphate <=> D-Fructose 6-phosphate (R13199, EC 5.3.1.9). Catalysed by glucose-6-phosphate isomerase: B7C62_06425.
10) alpha-D-Glucose 6-phosphate <=> beta-D-Glucose 6-phosphate (R02739, EC 5.3.1.9). Catalysed by glucose-6-phosphate isomerase: B7C62_06425.

Valine/isoleucine biosynthesis, pyruvate => valine / 2-oxobutanoate => isoleucine (module M00019, complete in this genome):
1) Pyruvate <=> (S)-2-Acetolactate. (S)-2-Acetolactate + CO2 <=> 2 Pyruvate (R00226, EC 2.2.1.6). Catalysed by acetolactate synthase I/II/III large subunit: B7C62_10485, B7C62_26640; acetolactate synthase I/III small subunit: B7C62_26645.
2) (S)-2-Acetolactate <=> 3-Hydroxy-3-methyl-2-oxobutanoic acid (R05071, EC 1.1.1.86). Catalysed by ketol-acid reductoisomerase: B7C62_26650.
3) 3-Hydroxy-3-methyl-2-oxobutanoic acid => (R)-2,3-Dihydroxy-3-methylbutanoate. (R)-2,3-Dihydroxy-3-methylbutanoate + NADP+ <=> 3-Hydroxy-3-methyl-2-oxobutanoic acid + NADPH + H+ (R04440, EC 1.1.1.86). Catalysed by ketol-acid reductoisomerase: B7C62_26650.
Alternative to steps 2-3: (S)-2-Acetolactate => (R)-2,3-Dihydroxy-3-methylbutanoate. (R)-2,3-Dihydroxy-3-methylbutanoate + NADP+ <=> (S)-2-Acetolactate + NADPH + H+ (R04439, EC 1.1.1.86). Catalysed by ketol-acid reductoisomerase: B7C62_26650.
4) (R)-2,3-Dihydroxy-3-methylbutanoate <=> 3-Methyl-2-oxobutanoic acid. (R)-2,3-Dihydroxy-3-methylbutanoate <=> 3-Methyl-2-oxobutanoic acid + H2O (R04441, EC 4.2.1.9). Catalysed by dihydroxy-acid dehydratase: B7C62_14295.
5) 3-Methyl-2-oxobutanoic acid <=> L-Valine. L-Valine + 2-Oxoglutarate <=> 3-Methyl-2-oxobutanoic acid + L-Glutamate (R01214, EC 2.6.1.42). Catalysed by branched-chain amino acid aminotransferase: B7C62_04270, B7C62_26835.
6) New starting compound: 2-Oxobutanoate <=> (S)-2-Aceto-2-hydroxybutanoate. Pyruvate + 2-Oxobutanoate <=> (S)-2-Aceto-2-hydroxybutanoate + CO2 (R08648, EC 2.2.1.6). Catalysed by acetolactate synthase I/II/III large subunit: B7C62_10485, B7C62_26640; acetolactate synthase I/III small subunit: B7C62_26645.
7) (S)-2-Aceto-2-hydroxybutanoate <=> (R)-3-Hydroxy-3-methyl-2-oxopentanoate (R05069, EC 1.1.1.86). Catalysed by ketol-acid reductoisomerase: B7C62_26650.
8) (R)-3-Hydroxy-3-methyl-2-oxopentanoate => (R)-2,3-Dihydroxy-3-methylpentanoate. (R)-2,3-Dihydroxy-3-methylpentanoate + NADP+ <=> (R)-3-Hydroxy-3-methyl-2-oxopentanoate + NADPH + H+ (R05068, EC 1.1.1.86). Catalysed by ketol-acid reductoisomerase: B7C62_26650.
9) (R)-2,3-Dihydroxy-3-methylpentanoate <=> (S)-3-Methyl-2-oxopentanoic acid. (R)-2,3-Dihydroxy-3-methylpentanoate <=> (S)-3-Methyl-2-oxopentanoic acid + H2O (R05070, EC 4.2.1.9). Catalysed by dihydroxy-acid dehydratase: B7C62_14295.
10) (S)-3-Methyl-2-oxopentanoic acid <=> L-Isoleucine. L-Isoleucine + 2-Oxoglutarate <=> (S)-3-Methyl-2-oxopentanoic acid + L-Glutamate (R02199, EC 2.6.1.42). Catalysed by branched-chain amino acid aminotransferase: B7C62_04270, B7C62_26835.

De novo purine biosynthesis, PRPP + glutamine => IMP (module M00048, complete in this genome):
1) 5-Phospho-alpha-D-ribose 1-diphosphate + L-Glutamine <=> 5-Phosphoribosylamine. 5-Phosphoribosylamine + Diphosphate + L-Glutamate <=> L-Glutamine + 5-Phospho-alpha-D-ribose 1-diphosphate + H2O (R01072, EC 2.4.2.14). Catalysed by amidophosphoribosyltransferase: B7C62_18430.
2) 5-Phosphoribosylamine <=> 5'-Phosphoribosylglycinamide. ATP + 5-Phosphoribosylamine + Glycine <=> ADP + Orthophosphate + 5'-Phosphoribosylglycinamide (R04144, EC 6.3.4.13). Catalysed by phosphoribosylamine---glycine ligase: B7C62_18310.
3) 5'-Phosphoribosylglycinamide <=> 5'-Phosphoribosyl-N-formylglycinamide. 10-Formyltetrahydrofolate + 5'-Phosphoribosylglycinamide <=> Tetrahydrofolate + 5'-Phosphoribosyl-N-formylglycinamide (R04325, EC 2.1.2.2). Catalysed by phosphoribosylglycinamide formyltransferase 1: B7C62_22690.
4) 5'-Phosphoribosyl-N-formylglycinamide <=> 2-(Formamido)-N1-(5'-phosphoribosyl)acetamidine. ATP + 5'-Phosphoribosyl-N-formylglycinamide + L-Glutamine + H2O <=> ADP + Orthophosphate + 2-(Formamido)-N1-(5'-phosphoribosyl)acetamidine + L-Glutamate (R04463, EC 6.3.5.3). Catalysed by phosphoribosylformylglycinamidine synthase subunit PurS: B7C62_18395; phosphoribosylformylglycinamidine synthase subunit PurQ / glutaminase: B7C62_18400; phosphoribosylformylglycinamidine synthase subunit PurL: B7C62_18405.
5) 2-(Formamido)-N1-(5'-phosphoribosyl)acetamidine <=> Aminoimidazole ribotide. ATP + 2-(Formamido)-N1-(5'-phosphoribosyl)acetamidine <=> ADP + Orthophosphate + Aminoimidazole ribotide (R04208, EC 6.3.3.1). Catalysed by phosphoribosylformylglycinamidine cyclo-ligase: B7C62_18435.
6) Aminoimidazole ribotide <=> 5-Carboxyamino-1-(5-phospho-D-ribosyl)imidazole. ATP + Aminoimidazole ribotide + HCO3- <=> ADP + Orthophosphate + 5-Carboxyamino-1-(5-phospho-D-ribosyl)imidazole (R07404, EC 6.3.4.18). Catalysed by 5-(carboxyamino)imidazole ribonucleotide synthase: B7C62_12145.
7) 5-Carboxyamino-1-(5-phospho-D-ribosyl)imidazole <=> 1-(5-Phospho-D-ribosyl)-5-amino-4-imidazolecarboxylate (R07405, EC 5.4.99.18). Catalysed by 5-(carboxyamino)imidazole ribonucleotide mutase: B7C62_12140.
8) 1-(5-Phospho-D-ribosyl)-5-amino-4-imidazolecarboxylate <=> 1-(5'-Phosphoribosyl)-5-amino-4-(N-succinocarboxamide)-imidazole. ATP + 1-(5-Phospho-D-ribosyl)-5-amino-4-imidazolecarboxylate + L-Aspartate <=> ADP + Orthophosphate + 1-(5'-Phosphoribosyl)-5-amino-4-(N-succinocarboxamide)-imidazole (R04591, EC 6.3.2.6). Catalysed by phosphoribosylaminoimidazole-succinocarboxamide synthase: B7C62_18350.
9) 1-(5'-Phosphoribosyl)-5-amino-4-(N-succinocarboxamide)-imidazole <=> 1-(5'-Phosphoribosyl)-5-amino-4-imidazolecarboxamide. 1-(5'-Phosphoribosyl)-5-amino-4-(N-succinocarboxamide)-imidazole <=> Fumarate + 1-(5'-Phosphoribosyl)-5-amino-4-imidazolecarboxamide (R04559, EC 4.3.2.2). Catalysed by adenylosuccinate lyase: B7C62_02940.
10) 1-(5'-Phosphoribosyl)-5-amino-4-imidazolecarboxamide <=> 1-(5'-Phosphoribosyl)-5-formamido-4-imidazolecarboxamide. 10-Formyltetrahydrofolate + 1-(5'-Phosphoribosyl)-5-amino-4-imidazolecarboxamide <=> Tetrahydrofolate + 1-(5'-Phosphoribosyl)-5-formamido-4-imidazolecarboxamide (R04560, EC 2.1.2.3). Catalysed by phosphoribosylaminoimidazolecarboxamide formyltransferase / IMP cyclohydrolase: B7C62_22695.
11) 1-(5'-Phosphoribosyl)-5-formamido-4-imidazolecarboxamide <=> IMP. IMP + H2O <=> 1-(5'-Phosphoribosyl)-5-formamido-4-imidazolecarboxamide (R01127, EC 3.5.4.10). Catalysed by phosphoribosylaminoimidazolecarboxamide formyltransferase / IMP cyclohydrolase: B7C62_22695.

Glycolysis (Embden-Meyerhof pathway), glucose => pyruvate (module M00001, complete in this genome):
1) alpha-D-Glucose <=> alpha-D-Glucose 6-phosphate. ATP + alpha-D-Glucose <=> ADP + alpha-D-Glucose 6-phosphate (R01786, EC 2.7.1.2). Catalysed by glucokinase: B7C62_01800, B7C62_07420, B7C62_19610, B7C62_30765. Alternatively: Polyphosphate + alpha-D-Glucose <=> Polyphosphate + alpha-D-Glucose 6-phosphate (R02189, EC 2.7.1.63). Catalysed by polyphosphate glucokinase: B7C62_23985.
2) alpha-D-Glucose 6-phosphate <=> D-Fructose 6-phosphate. Reaction R13199 (B7C62_06425), as in step 9 of module M00004.
3) D-Fructose 6-phosphate <=> D-Fructose 1,6-bisphosphate. ATP + D-Fructose 6-phosphate <=> ADP + D-Fructose 1,6-bisphosphate (R00756, EC 2.7.1.11). Catalysed by ATP-dependent phosphofructokinase / diphosphate-dependent phosphofructokinase: B7C62_02785, B7C62_26075.
4) D-Fructose 1,6-bisphosphate <=> Glycerone phosphate + D-Glyceraldehyde 3-phosphate (R01068, EC 4.1.2.13). Catalysed by fructose-bisphosphate aldolase, class II: B7C62_00060, B7C62_15520.
5) Glycerone phosphate <=> D-Glyceraldehyde 3-phosphate. D-Glyceraldehyde 3-phosphate <=> Glycerone phosphate (R01015, EC 5.3.1.1). Catalysed by triosephosphate isomerase (TIM): B7C62_06440.
6) D-Glyceraldehyde 3-phosphate <=> 3-Phospho-D-glyceroyl phosphate. D-Glyceraldehyde 3-phosphate + Orthophosphate + NAD+ <=> 3-Phospho-D-glyceroyl phosphate + NADH + H+ (R01061, EC 1.2.1.12). Catalysed by glyceraldehyde 3-phosphate dehydrogenase (phosphorylating): B7C62_06450, B7C62_32810.
7) 3-Phospho-D-glyceroyl phosphate <=> 3-Phospho-D-glycerate. ATP + 3-Phospho-D-glycerate <=> ADP + 3-Phospho-D-glyceroyl phosphate (R01512, EC 2.7.2.3). Catalysed by phosphoglycerate kinase: B7C62_06445.
8) 3-Phospho-D-glycerate <=> 2-Phospho-D-glycerate. 2-Phospho-D-glycerate <=> 3-Phospho-D-glycerate (R01518, EC 5.4.2.11). Catalysed by 2,3-bisphosphoglycerate-dependent phosphoglycerate mutase: B7C62_19350; 2,3-bisphosphoglycerate-dependent phosphoglycerate mutase: B7C62_20255.
9) 2-Phospho-D-glycerate <=> Phosphoenolpyruvate. 2-Phospho-D-glycerate <=> Phosphoenolpyruvate + H2O (R00658, EC 4.2.1.11). Catalysed by enolase 1/2/3: B7C62_10305, B7C62_12370.
10) Phosphoenolpyruvate <=> Pyruvate. ATP + Pyruvate <=> ADP + Phosphoenolpyruvate (R00200, EC 2.7.1.40). Catalysed by pyruvate kinase: B7C62_06725, B7C62_26060.

Histidine biosynthesis, PRPP => histidine (module M00026, complete in this genome):
1) 5-Phospho-alpha-D-ribose 1-diphosphate <=> 1-(5-Phospho-D-ribosyl)-ATP. 1-(5-Phospho-D-ribosyl)-ATP + Diphosphate <=> ATP + 5-Phospho-alpha-D-ribose 1-diphosphate (R01071, EC 2.4.2.17). Catalysed by ATP phosphoribosyltransferase: B7C62_03745.
2) 1-(5-Phospho-D-ribosyl)-ATP <=> Phosphoribosyl-AMP. 1-(5-Phospho-D-ribosyl)-ATP + H2O <=> Phosphoribosyl-AMP + Diphosphate (R04035, EC 3.6.1.31). Catalysed by phosphoribosyl-ATP pyrophosphohydrolase: B7C62_03750.
3) Phosphoribosyl-AMP <=> 5-(5-Phospho-D-ribosylaminoformimino)-1-(5-phosphoribosyl)-imidazole-4-carboxamide. Phosphoribosyl-AMP + H2O <=> 5-(5-Phospho-D-ribosylaminoformimino)-1-(5-phosphoribosyl)-imidazole-4-carboxamide (R04037, EC 3.5.4.19). Catalysed by phosphoribosyl-AMP cyclohydrolase: B7C62_06995.
4) 5-(5-Phospho-D-ribosylaminoformimino)-1-(5-phosphoribosyl)-imidazole-4-carboxamide <=> N-(5'-Phospho-D-1'-ribulosylformimino)-5-amino-1-(5''-phospho-D-ribosyl)-4-imidazolecarboxamide (R04640, EC 5.3.1.16). Catalysed by phosphoribosyl isomerase A: B7C62_07025.
5) N-(5'-Phospho-D-1'-ribulosylformimino)-5-amino-1-(5''-phospho-D-ribosyl)-4-imidazolecarboxamide <=> D-erythro-1-(Imidazol-4-yl)glycerol 3-phosphate. N-(5'-Phospho-D-1'-ribulosylformimino)-5-amino-1-(5''-phospho-D-ribosyl)-4-imidazolecarboxamide + L-Glutamine <=> D-erythro-1-(Imidazol-4-yl)glycerol 3-phosphate + 1-(5'-Phosphoribosyl)-5-amino-4-imidazolecarboxamide + L-Glutamate (R04558, EC 4.3.2.10). Catalysed by imidazole glycerol-phosphate synthase subunit HisF: B7C62_07015; imidazole glycerol-phosphate synthase subunit HisH: B7C62_07030.
6) D-erythro-1-(Imidazol-4-yl)glycerol 3-phosphate <=> 3-(Imidazol-4-yl)-2-oxopropyl phosphate. D-erythro-1-(Imidazol-4-yl)glycerol 3-phosphate <=> 3-(Imidazol-4-yl)-2-oxopropyl phosphate + H2O (R03457, EC 4.2.1.19). Catalysed by imidazoleglycerol-phosphate dehydratase: B7C62_07035.
7) 3-(Imidazol-4-yl)-2-oxopropyl phosphate <=> L-Histidinol phosphate. L-Histidinol phosphate + 2-Oxoglutarate <=> 3-(Imidazol-4-yl)-2-oxopropyl phosphate + L-Glutamate (R03243, EC 2.6.1.9). Catalysed by histidinol-phosphate aminotransferase: B7C62_06105, B7C62_07040, B7C62_17535.
8) L-Histidinol phosphate <=> L-Histidinol. L-Histidinol phosphate + H2O <=> L-Histidinol + Orthophosphate (R03013, EC 3.1.3.15). Catalysed by histidinol-phosphatase: B7C62_24875.
9) L-Histidinol <=> L-Histidinal. L-Histidinol + NAD+ <=> L-Histidinal + NADH + H+ (R03012, EC 1.1.1.23). Catalysed by histidinol dehydrogenase: B7C62_07045.
10) L-Histidinal <=> L-Histidine. L-Histidinal + H2O + NAD+ <=> L-Histidine + NADH + H+ (R01163, EC 1.1.1.23). Catalysed by histidinol dehydrogenase: B7C62_07045.

Lysine biosynthesis, succinyl-DAP pathway, aspartate => lysine (module M00016, complete in this genome):
1) L-Aspartate <=> 4-Phospho-L-aspartate. ATP + L-Aspartate <=> ADP + 4-Phospho-L-aspartate (R00480, EC 2.7.2.4). Catalysed by aspartate kinase: B7C62_15180.
2) 4-Phospho-L-aspartate <=> L-Aspartate 4-semialdehyde. L-Aspartate 4-semialdehyde + Orthophosphate + NADP+ <=> 4-Phospho-L-aspartate + NADPH + H+ (R02291, EC 1.2.1.11). Catalysed by aspartate-semialdehyde dehydrogenase: B7C62_09960, B7C62_15175.
3) L-Aspartate 4-semialdehyde <=> (2S,4S)-4-Hydroxy-2,3,4,5-tetrahydrodipicolinate. L-Aspartate 4-semialdehyde + Pyruvate <=> (2S,4S)-4-Hydroxy-2,3,4,5-tetrahydrodipicolinate + H2O (R10147, EC 4.3.3.7). Catalysed by 4-hydroxy-tetrahydrodipicolinate synthase: B7C62_06290, B7C62_27905.
4) (2S,4S)-4-Hydroxy-2,3,4,5-tetrahydrodipicolinate <=> 2,3,4,5-Tetrahydrodipicolinate. 2,3,4,5-Tetrahydrodipicolinate + NAD+ + H2O <=> (2S,4S)-4-Hydroxy-2,3,4,5-tetrahydrodipicolinate + NADH + H+ (R04198, EC 1.17.1.8). Catalysed by 4-hydroxy-tetrahydrodipicolinate reductase: B7C62_27880. Alternatively: 2,3,4,5-Tetrahydrodipicolinate + NADP+ + H2O <=> (2S,4S)-4-Hydroxy-2,3,4,5-tetrahydrodipicolinate + NADPH + H+ (R04199, EC 1.17.1.8). Catalysed by 4-hydroxy-tetrahydrodipicolinate reductase: B7C62_27880.
5) 2,3,4,5-Tetrahydrodipicolinate <=> N-Succinyl-2-L-amino-6-oxoheptanedioate. Succinyl-CoA + 2,3,4,5-Tetrahydrodipicolinate + H2O <=> CoA + N-Succinyl-2-L-amino-6-oxoheptanedioate (R04365, EC 2.3.1.117). Catalysed by 2,3,4,5-tetrahydropyridine-2,6-dicarboxylate N-succinyltransferase: B7C62_06295.
6) N-Succinyl-2-L-amino-6-oxoheptanedioate <=> N-Succinyl-LL-2,6-diaminoheptanedioate. N-Succinyl-LL-2,6-diaminoheptanedioate + 2-Oxoglutarate <=> N-Succinyl-2-L-amino-6-oxoheptanedioate + L-Glutamate (R04475, EC 2.6.1.17). Catalysed by acetylornithine/N-succinyldiaminopimelate aminotransferase: B7C62_04450; N-succinyldiaminopimelate aminotransferase: B7C62_15555.
7) N-Succinyl-LL-2,6-diaminoheptanedioate <=> LL-2,6-Diaminoheptanedioate. N-Succinyl-LL-2,6-diaminoheptanedioate + H2O <=> Succinate + LL-2,6-Diaminoheptanedioate (R02734, EC 3.5.1.18). Catalysed by succinyl-diaminopimelate desuccinylase: B7C62_24500.
8) LL-2,6-Diaminoheptanedioate <=> meso-2,6-Diaminoheptanedioate (R02735, EC 5.1.1.7). Catalysed by diaminopimelate epimerase: B7C62_28415.
9) meso-2,6-Diaminoheptanedioate <=> L-Lysine. meso-2,6-Diaminoheptanedioate <=> L-Lysine + CO2 (R00451, EC 4.1.1.20). Catalysed by diaminopimelate decarboxylase: B7C62_25705, B7C62_33335.

Methionine biosynthesis, aspartate => homoserine => methionine (module M00017, complete in this genome):
1) L-Aspartate <=> 4-Phospho-L-aspartate. Reaction R00480 (B7C62_15180), as in step 1 of module M00016.
2) 4-Phospho-L-aspartate <=> L-Aspartate 4-semialdehyde. Reaction R02291 (B7C62_09960, B7C62_15175), as in step 2 of module M00016.
3) L-Aspartate 4-semialdehyde <=> L-Homoserine. L-Homoserine + NAD+ <=> L-Aspartate 4-semialdehyde + NADH + H+ (R01773, EC 1.1.1.3). Catalysed by homoserine dehydrogenase: B7C62_25710. Alternatively: L-Homoserine + NADP+ <=> L-Aspartate 4-semialdehyde + NADPH + H+ (R01775, EC 1.1.1.3). Catalysed by homoserine dehydrogenase: B7C62_25710.
4) L-Homoserine <=> O-Succinyl-L-homoserine. Succinyl-CoA + L-Homoserine <=> CoA + O-Succinyl-L-homoserine (R01777, EC 2.3.1.46). Catalysed by homoserine O-acetyltransferase/O-succinyltransferase: B7C62_01270.
5) O-Succinyl-L-homoserine <=> L-Cystathionine. O-Succinyl-L-homoserine + L-Cysteine <=> L-Cystathionine + Succinate (R03260, EC 2.5.1.48). Catalysed by cystathionine gamma-synthase: B7C62_23460.
6) From the product of step 3: L-Homoserine <=> O-Phospho-L-homoserine. ATP + L-Homoserine <=> ADP + O-Phospho-L-homoserine (R01771, EC 2.7.1.39). Catalysed by homoserine kinase: B7C62_25720.
7) O-Phospho-L-homoserine <=> L-Cystathionine. Reaction R13363. No gene is listed for this step.
8) L-Cystathionine <=> L-Homocysteine. L-Cystathionine + H2O <=> L-Homocysteine + Ammonia + Pyruvate (R01286, EC 4.4.1.13). Catalysed by cysteine-S-conjugate beta-lyase: B7C62_15515.
